One subsystem of TRUNC_050 (petemeng/metagenomics-best-practices), a genome-scale metabolic model of an organism or community that the file does not name: 3 reactions and 1 gene.

1. Formate:tetrahydrofolate ligase (ADP-forming), EC 6.3.4.3
   ATP + Formate + Tetrahydrofolate => ADP + Phosphate + 10-Formyltetrahydrofolate  (cytosol)

2. 5,10-Methenyltetrahydrofolate 5-hydrolase(decyclizing), EC 3.5.4.9
   H2O + 5-10-Methenyltetrahydrofolate <=> H+ + 10-Formyltetrahydrofolate  (cytosol)
   Genes: TRUNC_050__k141_31077_36

3. 5,10-methylenetetrahydrofolate:NADP+ oxidoreductase, EC 1.5.1.5
   NADP + 5-10-Methylenetetrahydrofolate <=> NADPH + 5-10-Methenyltetrahydrofolate  (cytosol)
   Genes: TRUNC_050__k141_31077_36

Subsystem: reductive acetyl coenzyme A pathway I (homoacetogenic bacteria)